Reactions with no subsystem in Escherichia coli 5412
Subsystem of AGORA2 Escherichia coli 5412, a genome-scale metabolic model of Escherichia coli 5412, version 2.01. It holds 39 reactions and 22 genes.

1. ATP synthase (four protons for one ATP), periplasmatic (ATPS4pp)
   ADP [cytosol] + 4 proton [periplasm] + hydrogenphosphate [cytosol] → ATP [cytosol] + Water [cytosol] + 3 proton [cytosol]

2. cytochrome oxidase bd (ubiquinol-8: 2 protons), periplasmatic (CYTBDpp)
   2 proton [cytosol] + 0.5 O2 [cytosol] + Ubiquinol-8 [cytosol] → Water [cytosol] + 2 proton [periplasm] + Ubiquinone-8 [cytosol]

3. formate dehydrogenase (quinone-8: 2 protons), periplasmatic (FDH2pp)
   Formate [cytosol] + 3 proton [cytosol] + Ubiquinone-8 [cytosol] → Carbon dioxide [cytosol] + 2 proton [periplasm] + Ubiquinol-8 [cytosol]

4. FMNH2-dependent monooxygenase (FDMO), EC 1.14.14.5
   Reduced FMN + Isethionic acid + O2 → FMN + glycolaldehyde + Water + proton + Sulfite  (cytosol)
   Genes: WP_000055981.1 or EC5412_RS19615

5. FMNH2-dependent monooxygenase (methanesulfonate) (FDMO2), EC 1.14.14.34, 1.14.14.5, 1.14.14.
   Reduced FMN + methanesulfonate + O2 → formaldehyde + FMN + Water + proton + Sulfite  (cytosol)
   Genes: WP_000055981.1 or EC5412_RS19615

6. FMNH2-dependent monooxygenase (ethanesulfonate) (FDMO3)
   ethanesulfonate + Reduced FMN + O2 → Acetaldehyde + FMN + Water + proton + Sulfite  (cytosol)
   Genes: EC5412_RS19615 or WP_000055981.1

7. FMNH2-dependent monooxygenase (butanesulfonate) (FDMO4), EC 1.14.14.5
   butanesulfonate + Reduced FMN + O2 → Butanal + FMN + Water + proton + Sulfite  (cytosol)
   Genes: EC5412_RS19615 or WP_000055981.1

8. FMN-dependent monooxygenase (hexanesulfonate) (FDMO5)
   Reduced FMN + hexanesulfonate + O2 → FMN + Water + proton + hexanal + Sulfite  (cytosol)
   Genes: WP_000055981.1 or EC5412_RS19615

9. FMNH2-dependent monooxygenase (sulfoacetate) (FDMO6)
   Reduced FMN + O2 + sulfoacetate → FMN + glyoxylate + Water + proton + Sulfite  (cytosol)
   Genes: EC5412_RS19615 or WP_000055981.1

10. Fe2 NAD oxidoreductase (FE2DH)
   2 Fe2+ + proton + Nicotinamide adenine dinucleotide ⇌ 2 Fe3+ + Nicotinamide adenine dinucleotide - reduced  (cytosol)
   Genes: EC5412_RS20510

11. bio1
   0.0030965 10-Formyltetrahydrofolate + 0.0030965 2-Demethylmenaquinone 8 + 0.0030965 5-Methyltetrahydrofolate + 0.0030965 acyl carrier protein + 0.025011 Peptidoglycan polymer (n subunits) + 0.0030965 Adenosylcobalamin + 0.42793 L-alanine + 0.0030965 S-Adenosyl-L-methionine + 0.2467 L-arginine + 0.20083 L-asparagine + 0.20083 L-aspartate + 40.1102 ATP + 0.0030965 calcium(2+) + 0.0030965 Chloride + 0.010648 cardiolipin (tetraoctadecanoyl, n-C18:0) + 0.010648 cardiolipin (14-methyl-hexadecanoyl, anteiso-C17) + 0.010648 cardiolipin (15-methyl-hexadecanoyl, iso-C17) + 0.0030965 Coenzyme A + 0.0030965 Co2+ + 0.025011 core oligosaccharide lipid A + 0.084104 CTP + 0.0030965 Cu2+ + 0.076147 L-cysteine + 0.015892 dATP + 0.016149 dCTP + 0.016149 dGTP + DNA replication + 0.02504 dTDP-L-rhamnose + 0.015892 dTTP + 0.0030965 Flavin adenine dinucleotide oxidized + 0.0030965 Fe2+ + 0.0030965 Fe3+ + 0.21909 L-glutamine + 0.21909 L-glutamate + 0.50987 Glycine + 0.0030965 Reduced glutathione + 0.13541 GTP + 35.5403 Water + 0.079264 L-histidine + 0.2418 L-isoleucine + 0.0030965 potassium + 0.02504 KDO(2)-lipid IV(A) with laurate + 0.37539 L-leucine + 0.28544 L-lysine + 0.1278 L-methionine + 0.0030965 magnesium + 0.0030965 Mn2+ + 0.0030965 Menaquinone 8 + 0.0030965 Nicotinamide adenine dinucleotide + 0.0030965 Nicotinamide adenine dinucleotide phosphate + 0.010648 phosphatidylethanolamine (dioctadecanoyl, n-C18:0) + 0.010648 Phosphatidylethanolamine (14-methyl-hexadecanoyl, anteiso-C17) + 0.010648 Phosphatidylethanolamine (15-methyl-hexadecanoyl, iso-C17) + 0.010648 Phosphatidylglycerol (dioctadecanoyl, n-C18:0) + 0.010648 Phosphatidylglycerol (14-methyl-hexadecanoyl, anteiso-C17) + 0.010648 Phosphatidylglycerol (15-methyl-hexadecanoyl, iso-C17) + 0.15452 L-phenylalanine + 0.0030965 Protoheme + 0.18435 L-proline + Protein biosynthesis + 0.0030965 Putrescine + 0.0030965 Pyridoxal 5-phosphate + 0.0030965 Ubiquinone-8 + 0.0030965 Riboflavin + RNA transcription + 0.17946 L-serine + 0.0030965 Siroheme + 0.0030965 sulfate + 0.0030965 Spermidine + 0.0030965 5,6,7,8-Tetrahydrofolate + 0.0030965 Thiamine diphosphate + 0.21107 L-threonine + 0.047202 L-tryptophan + 0.12068 L-tyrosine + 0.025011 Undecaprenyl diphosphate + 0.090832 UTP + 0.35223 L-valine + 0.0030965 Zinc → 0.025011 Peptidoglycan polymer (n-1 subunits) + 40 ADP + 0.0030965 apoprotein + Produced biomass + 0.0030965 Cobinamide + 0.0030965 5,6-Dimethylbenzimidazole + 40 proton + 39.9969 hydrogenphosphate + 0.4846 Diphosphate  (cytosol)

12. flavin reductase (NAD) (FLVRx), EC 1.5.1.36, 1.5.1.41
   proton + Nicotinamide adenine dinucleotide - reduced + Riboflavin → Nicotinamide adenine dinucleotide + Reduced riboflavin  (cytosol)
   Genes: EC5412_RS22040

13. frdo (FRDO), EC 1.18.1.2
   Reduced ferredoxin + Nicotinamide adenine dinucleotide phosphate → Oxidized ferredoxin + proton + Nicotinamide adenine dinucleotide phosphate - reduced  (cytosol)
   Genes: WP_001287012.1 or WP_000796310.1 or EC5412_RS02725

14. hydrogen:ferredoxin oxidoreductase (HYD4), EC 1.12.7.2
   Reduced ferredoxin → Oxidized ferredoxin + Hydrogen  (cytosol)

15. hydrogenase (ubiquinone-8: 2 protons), periplasmatic (HYD1pp)
   Hydrogen [cytosol] + 2 proton [cytosol] + Ubiquinone-8 [cytosol] → 2 proton [periplasm] + Ubiquinol-8 [cytosol]

16. Hydrogenase (menaquinone8: 2 protons), periplasmatic (HYD2pp)
   Hydrogen [cytosol] + 2 proton [cytosol] + Menaquinone 8 [cytosol] → 2 proton [periplasm] + Menaquinol 8 [cytosol]

17. Cytochrome oxidase, proton pump (Menaquinol), periplasmatic (CYOmqpp)
   4 proton [cytosol] + Menaquinol 8 [cytosol] + 0.5 O2 [cytosol] → Water [cytosol] + 4 proton [periplasm] + Menaquinone 8 [cytosol]

18. NADH dehydrogenase (menaquinone-8 & 0 protons) (NADH10), EC 1.6.5.3
   proton + Menaquinone 8 + Nicotinamide adenine dinucleotide - reduced → Menaquinol 8 + Nicotinamide adenine dinucleotide  (cytosol)
   Genes: EC5412_RS18315 or WP_001301763.1

19. cytochrome oxidase bd (menaquinol-8: 2 protons), periplasmatic (CYTBD2pp)
   2 proton [cytosol] + Menaquinol 8 [cytosol] + 0.5 O2 [cytosol] → Water [cytosol] + 2 proton [periplasm] + Menaquinone 8 [cytosol]

20. Dimethyl sulfoxide reductase (Menaquinol 8) (DMSOR1), EC 1.8.5.3
   Dimethyl sulfoxide + Menaquinol 8 → Dimethyl sulfide + Water + Menaquinone 8  (cytosol)
   Genes: (EC5412_RS09745 or EC5412_RS20010) and (EC5412_RS09750 or EC5412_RS20005) and (EC5412_RS09755 or EC5412_RS20000)

21. Dimethyl sulfoxide reductase (Menaquinol), periplasmatic (DMSORmqpp)
   Dimethyl sulfoxide [periplasm] + Menaquinol 8 [cytosol] → Dimethyl sulfide [periplasm] + Water [periplasm] + Menaquinone 8 [cytosol]

22. Ammonia-forming cytochrome c nitrite reductase, periplasmic (Menaquinol), periplasmatic (NO2rPmqpp)
   2 proton [periplasm] + 3 Menaquinol 8 [cytosol] + Nitrite [periplasm] → 2 Water [periplasm] + 3 Menaquinone 8 [cytosol] + Ammonium [periplasm]

23. Nitrate reductase (Menaquinol-8), periplasmatic (NO3R2pp)
   2 proton [cytosol] + Menaquinol 8 [cytosol] + Nitrate [cytosol] → Water [cytosol] + 2 proton [periplasm] + Menaquinone 8 [cytosol] + Nitrite [cytosol]

24. Cytochrome c nitrite reductase (NTRIR5), EC 1.7.2.2
   6 Ferricytochrome c + 2 Water + Ammonium ⇌ 6 Ferrocytochrome C + 8 proton + Nitrite  (cytosol)
   Genes: EC5412_RS01835

25. Respiratory nitrate reductase, periplasmic (Menaquinol), periplasmatic (NO3rPmqpp)
   Menaquinol 8 [cytosol] + Nitrate [periplasm] → Water [periplasm] + Menaquinone 8 [cytosol] + Nitrite [periplasm]

26. Ammonia-forming cytochrome c nitrite reductase, periplasmic (Ubiquinol), periplasmatic (NO2rPuqpp)
   2 proton [periplasm] + Nitrite [periplasm] + 3 Ubiquinol-8 [cytosol] → 2 Water [periplasm] + Ammonium [periplasm] + 3 Ubiquinone-8 [cytosol]

27. Trimethylamine N-oxide reductase (menaquinol 8) (TMAOR1), EC 1.6.6.9
   proton + Menaquinol 8 + Trimethylamine N-oxide → Water + Menaquinone 8 + trimethylamine  (cytosol)
   Genes: (EC5412_RS09745 or EC5412_RS20010) and (EC5412_RS09750 or EC5412_RS20005) and (EC5412_RS09755 or EC5412_RS20000)

28. Trimethylamine N-oxide reductase menaquinol 8 (extracellular) irreversible, periplasmatic (TMAOR1epp)
   proton [periplasm] + Menaquinol 8 [cytosol] + Trimethylamine N-oxide [periplasm] → Water [periplasm] + Menaquinone 8 [cytosol] + trimethylamine [periplasm]

29. Trimethylamine N-oxide reductase demethylmenaquinol 8 (extracellular), periplasmatic (TMAOR2epp)
   2-Demethylmenaquinol 8 [cytosol] + proton [periplasm] + Trimethylamine N-oxide [periplasm] ⇌ 2-Demethylmenaquinone 8 [cytosol] + Water [periplasm] + trimethylamine [periplasm]

30. Hydrogenase (Demethylmenaquinone-8: 2 protons) (HYD3), EC 1.12.99.6
   2-Demethylmenaquinone 8 + Hydrogen → 2-Demethylmenaquinol 8  (cytosol)
   Genes: (EC5412_RS07415 or EC5412_RS19085) and (EC5412_RS19090 or EC5412_RS07400)

31. Dimethyl sulfoxide reductase (Demethylmenaquinol 8) (DMSOR2), EC 1.8.5.3
   2-Demethylmenaquinol 8 + Dimethyl sulfoxide → 2-Demethylmenaquinone 8 + Dimethyl sulfide + Water  (cytosol)
   Genes: (EC5412_RS20010 or EC5412_RS09745) and (EC5412_RS09750 or EC5412_RS20005) and (EC5412_RS09755 or EC5412_RS20000)

32. NADH dehydrogenase (demethylmenaquinone-8 & 0 protons) (NADH9), EC 1.6.5.3
   2-Demethylmenaquinone 8 + proton + Nicotinamide adenine dinucleotide - reduced → 2-Demethylmenaquinol 8 + Nicotinamide adenine dinucleotide  (cytosol)
   Genes: WP_001301763.1 or EC5412_RS18315

33. Dimethyl sulfoxide reductase (2-demethylmenaquinone), periplasmatic (DMSORdmqpp)
   2-Demethylmenaquinol 8 [cytosol] + Dimethyl sulfoxide [periplasm] → 2-Demethylmenaquinone 8 [cytosol] + Dimethyl sulfide [periplasm] + Water [periplasm]

34. Trimethylamine N-oxide reductase (demethylmenaquinol 8) (TMAOR2), EC 1.6.6.9
   2-Demethylmenaquinol 8 + proton + Trimethylamine N-oxide → 2-Demethylmenaquinone 8 + Water + trimethylamine  (cytosol)
   Genes: (EC5412_RS09745 or EC5412_RS20010) and (EC5412_RS09750 or EC5412_RS20005) and (EC5412_RS20000 or EC5412_RS09755)

35. NADH dehydrogenase (ubiquinone-8 ) (NADH5), EC 1.6.5.3
   proton + Nicotinamide adenine dinucleotide - reduced + Ubiquinone-8 → Nicotinamide adenine dinucleotide + Ubiquinol-8  (cytosol)
   Genes: EC5412_RS18315 or WP_001301763.1

36. NADH dehydrogenase (ubiquinone-8 & 3.5 protons), periplasmatic (NADH6pp)
   4.5 proton [cytosol] + Nicotinamide adenine dinucleotide - reduced [cytosol] + Ubiquinone-8 [cytosol] → 3.5 proton [periplasm] + Nicotinamide adenine dinucleotide [cytosol] + Ubiquinol-8 [cytosol]

37. Nitrate reductase (Ubiquinol-8), periplasmatic (NO3R1pp)
   2 proton [cytosol] + Nitrate [cytosol] + Ubiquinol-8 [cytosol] → Water [cytosol] + 2 proton [periplasm] + Nitrite [cytosol] + Ubiquinone-8 [cytosol]

38. Respiratory nitrate reductase, periplasmic (Ubiquinol), periplasmatic (NO3rPuqpp)
   Nitrate [periplasm] + Ubiquinol-8 [cytosol] → Water [periplasm] + Nitrite [periplasm] + Ubiquinone-8 [cytosol]

39. sn-glycerol 3-phosphate:quinone oxidoreductase (SNG3PQOR)
   Glycerol 3-phosphate + Chinone ⇌ Dihydroxyacetone phosphate + Hydroquinone  (cytosol)
   Genes: WP_001076195.1 or WP_000448121.1

Genes: EC5412_RS09745, EC5412_RS20010, EC5412_RS09750, EC5412_RS20005, EC5412_RS09755, EC5412_RS20000, WP_000055981.1, EC5412_RS19615, EC5412_RS20510, EC5412_RS22040, WP_001287012.1, WP_000796310.1, EC5412_RS02725, EC5412_RS07415, EC5412_RS19085, EC5412_RS19090, EC5412_RS07400, EC5412_RS18315, WP_001301763.1, EC5412_RS01835, WP_001076195.1, WP_000448121.1